One subsystem of AGORA2 Streptococcus sanguinis SK160, a genome-scale metabolic model of Streptococcus sanguinis SK160, version 2.01: 6 reactions and 11 genes.

1. 2,2-iminodipropanoate:NAD+ oxidoreductase (L-alanine-forming)
   Alanopine + Water + Nicotinamide adenine dinucleotide <=> L-alanine + proton + Nicotinamide adenine dinucleotide - reduced + Pyruvate  (cytosol)
   Genes: WP_002910611.1

2. N-(D-1-carboxyethyl)-beta-alanine:NAD+ oxidoreductase(beta-alanine-forming)
   beta-Alanopine + Water + Nicotinamide adenine dinucleotide <=> beta-alanine + proton + Nicotinamide adenine dinucleotide - reduced + Pyruvate  (cytosol)
   Genes: HMPREF9384_RS06970 or HMPREF9384_RS03450 or WP_002906638.1

3. beta-Alanyl-N(pai)-methyl-L-histidine hydrolase
   Anserine + Water <=> 3-Methylhistidine + beta-alanine  (cytosol)
   Genes: HMPREF9384_RS01290

4. N-Acetyl-beta-alanine amidohydrolase
   Water + N-Acetyl-beta-alanine <=> Acetate + beta-alanine  (cytosol)
   Genes: HMPREF9384_RS08620 or WP_032913437.1

5. Aminobutyraldehyde Dehydrogenase, EC 1.2.1.-, 1.2.1.19, 1.2.1.3
   4-Aminobutanal + Water + Nicotinamide adenine dinucleotide => 4-Aminobutanoate + 2 proton + Nicotinamide adenine dinucleotide - reduced  (cytosol)
   Genes: DQM63_RS05785 [WP_002902935.1] or HMPREF9384_RS02990
   Rhea 19108; KEGG R02549; MetaNetX MNXR95191

6. beta-Alanyl-CoA cmmonia-lyase
   beta-Alanyl-CoA <=> proton + Ammonium + acryloyl-CoA(4-)  (cytosol)
   Genes: HMPREF9384_RS07390 or WP_002911581.1

Genes: WP_002910611.1, DQM63_RS05785, HMPREF9384_RS02990, HMPREF9384_RS07390, WP_002911581.1, HMPREF9384_RS01290, HMPREF9384_RS06970, HMPREF9384_RS03450, WP_002906638.1, HMPREF9384_RS08620, WP_032913437.1

Subsystem: Beta-alanine metabolism